Pathway: C5-Branched dibasic acid metabolism - Staphylococcus aureus subsp. aureus ST228/18341 (MRSA)
KEGG pathway saux00660
Organism: Staphylococcus aureus subsp. aureus ST228/18341 (MRSA) (Prokaryotes > Bacteria > Bacilli > Staphylococcus)
The steps and any description are KEGG's general ones. This genome's genes are matched to them by orthology.
Class: Metabolism > Carbohydrate metabolism

Isoleucine biosynthesis, pyruvate => 2-oxobutanoate (module M00535, partly present)
(1) Pyruvate => (R)-2-Methylmalate. Reaction R07399. No gene is listed for this step.
(2) (R)-2-Methylmalate <=> 2-Methylmaleate. (R)-2-Methylmalate <=> 2-Methylmaleate + H2O (R03896, EC 4.2.1.35). Catalysed by 3-isopropylmalate/(R)-2-methylmalate dehydratase large subunit: leuC (SAI6T6_1015100); 3-isopropylmalate/(R)-2-methylmalate dehydratase small subunit: leuD (SAI6T6_1015110).
(3) 2-Methylmaleate <=> D-erythro-3-Methylmalate. 2-Methylmaleate + H2O <=> D-erythro-3-Methylmalate (R03898, EC 4.2.1.35). Catalysed by 3-isopropylmalate/(R)-2-methylmalate dehydratase large subunit: leuC; 3-isopropylmalate/(R)-2-methylmalate dehydratase small subunit: leuD.
(4) D-erythro-3-Methylmalate <=> 2-Oxobutanoate. 2-Oxobutanoate + CO2 + NADH + H+ <=> D-erythro-3-Methylmalate + NAD+ (R00994, EC 1.1.1.85). Catalysed by 3-isopropylmalate dehydrogenase: leuB (SAI6T6_1015090).

Further reactions
  Pyruvate => (S)-2-Acetolactate. (S)-2-Acetolactate + CO2 <=> 2 Pyruvate (R00226, EC 2.2.1.6). Catalysed by acetolactate synthase I/II/III large subunit: ilvB (SAI6T6_1015060), alsS (SAI6T6_1016380).
  (S)-2-Acetolactate => (R)-Acetoin. (S)-2-Acetolactate <=> (R)-Acetoin + CO2 (R02948, EC 4.1.1.5). Catalysed by acetolactate decarboxylase: SAI6T6_1016370, SAI6T6_1019370.
  Itaconate <=> Itaconyl-CoA. ATP + Itaconate + CoA <=> ADP + Orthophosphate + Itaconyl-CoA (R02404, EC 6.2.1.5). Catalysed by succinyl-CoA synthetase alpha subunit: sucD (SAI6T6_1008870); succinyl-CoA synthetase beta subunit: sucC (SAI6T6_1008860).
